C_beijerinckii_791 (DriesClose/Validation-PaRMMoSaHN): 6-hydroxymethyl-dihydropterin diphosphate biosynthesis I
Organism: an organism or community that the file does not name
8 reactions and 2 genes.

1. GTP 7,8-8,9-dihydrolase (rxn00299_c0), EC 3.5.4.16
   H2O + GTP -> 2 H+ + Formate + 7,8-Dihydroneopterin 3'-triphosphate  (cytosol)
   Genes: HFBJIN_13255
   KEGG R00424; MetaNetX MNXR100453

2. formamidopyrimidine nucleoside triphosphate amidohydrolase (rxn03419_c0), EC 3.5.4.16
   H2O + Formamidopyrimidine nucleoside triphosphate <-> H+ + Formate + 2,5-Diaminopyrimidine nucleoside triphosphate  (cytosol)
   Genes: HFBJIN_13255
   MetaNetX MNXR105382

3. 2,5-Diaminopyrimidine nucleoside triphosphate mutase (rxn03421_c0), EC 3.5.4.16
   2,5-Diaminopyrimidine nucleoside triphosphate <-> 2,5-Diamino-6-(5'-triphosphoryl-3',4'-trihydroxy-2'-oxopentyl)- amino-4-oxopyrimidine  (cytosol)
   Genes: HFBJIN_13255
   KEGG R05048; MetaNetX MNXR105383

4. 2-Amino-4-hydroxy-6-(erythro-1,2,3-trihydroxypropyl) dihydropteridine triphosphate hydrolase (rxn03174_c0), EC 3.5.4.16
   2,5-Diamino-6-(5'-triphosphoryl-3',4'-trihydroxy-2'-oxopentyl)- amino-4-oxopyrimidine -> H2O + 7,8-Dihydroneopterin 3'-triphosphate  (cytosol)
   Genes: HFBJIN_13255
   KEGG R04639; MetaNetX MNXR105370

5. GTP 8,9-hydrolase (rxn00302_c0), EC 3.5.4.16
   H2O + GTP -> H+ + Formamidopyrimidine nucleoside triphosphate  (cytosol)
   Genes: HFBJIN_13255
   MetaNetX MNXR105308

6. 2-amino-4-hydroxy-6-(D-erythro-1,2,3-trihydroxypropyl)-7,8-dihydropteridine glycolaldehyde-lyase (rxn02504_c0), EC 4.1.2.25
   Dihydroneopterin -> Glycolaldehyde + 6-hydroxymethyl dihydropterin  (cytosol)
   Genes: HFBJIN_01230
   MetaNetX MNXR97415

7. ATP:2-amino-4-hydroxy-6-hydroxymethyl-7,8-dihydropteridine 6'-pyrophosphotransferase (rxn02503_c0), EC 2.7.6.3
   ATP + 6-hydroxymethyl dihydropterin -> H+ + AMP + 2-Amino-4-hydroxy-6-hydroxymethyl-7-8-dihydropteridinediphosphate  (cytosol)
   Genes: HFBJIN_01230
   KEGG R03503; MetaNetX MNXR100694

8. 2-amino-4-hydroxy-6-hydroxymethyldihydropteridine diphosphokinase (rxn45543_c0), EC 2.7.6.3
   ATP + 2-amino-6-[1-hydroxyethyl]-7-methyl-7,8-dihydropterin -> 2 H+ + AMP + [1-(2-amino-7-methyl-4-oxo-7,8-dihydro-3H-pteridin-6-yl)]ethyl diphosphate  (cytosol)
   Genes: HFBJIN_01230